# Microbial metabolism in diverse environments - Polynucleobacter asymbioticus
KEGG pathway pnu01120
Organism: Polynucleobacter asymbioticus (Prokaryotes > Bacteria > Betaproteobacteria > Polynucleobacter)
Projected from a reference pathway through KEGG orthologs, so not all of it need apply to this organism.
Class: Pathway map

Pentose phosphate pathway, non-oxidative phase, fructose-6P => ribose-5P (module M00007, complete in this genome)
(1) D-Fructose 6-phosphate + D-Glyceraldehyde 3-phosphate <=> D-Erythrose 4-phosphate + D-Xylulose 5-phosphate (R01067, EC 2.2.1.1). Catalysed by transketolase: Pnuc_0227.
(2) D-Erythrose 4-phosphate + D-Fructose 6-phosphate <=> Sedoheptulose 7-phosphate + D-Glyceraldehyde 3-phosphate. Sedoheptulose 7-phosphate + D-Glyceraldehyde 3-phosphate <=> D-Erythrose 4-phosphate + D-Fructose 6-phosphate (R08575, EC 2.2.1.2). Catalysed by transaldolase: Pnuc_1265.
(3) Sedoheptulose 7-phosphate + D-Glyceraldehyde 3-phosphate <=> D-Ribose 5-phosphate + D-Xylulose 5-phosphate (R01641, EC 2.2.1.1). Catalysed by transketolase: Pnuc_0227.
(4) D-Xylulose 5-phosphate <=> D-Ribulose 5-phosphate. D-Ribulose 5-phosphate <=> D-Xylulose 5-phosphate (R01529, EC 5.1.3.1). Catalysed by ribulose-phosphate 3-epimerase: Pnuc_0149.
(5) D-Ribulose 5-phosphate <=> D-Ribose 5-phosphate. D-Ribose 5-phosphate <=> D-Ribulose 5-phosphate (R01056, EC 5.3.1.6). Catalysed by ribose 5-phosphate isomerase A: Pnuc_1264.

Assimilatory nitrate reduction, nitrate => ammonia (module M00531, complete in this genome)
(1) Nitrate <=> Nitrite. Nitrite + Acceptor + H2O <=> Nitrate + Reduced acceptor (R00798, EC 1.7.99.-). Catalysed by assimilatory nitrate reductase catalytic subunit: Pnuc_1002.
(2) Nitrite <=> Ammonia. Ammonia + 3 NAD+ + 2 H2O <=> Nitrite + 3 NADH + 3 H+ (R00787, EC 1.7.1.4). Catalysed by nitrite reductase [NAD(P)H] small subunit: Pnuc_1001; nitrite reductase [NAD(P)H] large subunit: Pnuc_1000. Alternatively: Ammonia + 3 NADP+ + 2 H2O <=> Nitrite + 3 NADPH + 3 H+ (R00789, EC 1.7.1.4). Catalysed by nitrite reductase [NAD(P)H] small subunit: Pnuc_1001; nitrite reductase [NAD(P)H] large subunit: Pnuc_1000.

Reductive pentose phosphate cycle (Calvin cycle) (module M00165, partly present)
(1) CO2 + D-Ribulose 1,5-bisphosphate <=> 3-Phospho-D-glycerate. Reaction R00024. No gene is listed for this step.
(2) 3-Phospho-D-glycerate <=> 3-Phospho-D-glyceroyl phosphate. ATP + 3-Phospho-D-glycerate <=> ADP + 3-Phospho-D-glyceroyl phosphate (R01512, EC 2.7.2.3). Catalysed by phosphoglycerate kinase: Pnuc_1817.
(3) 3-Phospho-D-glyceroyl phosphate <=> D-Glyceraldehyde 3-phosphate. D-Glyceraldehyde 3-phosphate + Orthophosphate + NAD+ <=> 3-Phospho-D-glyceroyl phosphate + NADH + H+ (R01061, EC 1.2.1.12). Catalysed by glyceraldehyde 3-phosphate dehydrogenase (phosphorylating): Pnuc_0228.
(4) D-Glyceraldehyde 3-phosphate <=> Glycerone phosphate (R01015, EC 5.3.1.1). Catalysed by triosephosphate isomerase (TIM): Pnuc_1053.
(5) D-Glyceraldehyde 3-phosphate + Glycerone phosphate <=> D-Fructose 1,6-bisphosphate. D-Fructose 1,6-bisphosphate <=> Glycerone phosphate + D-Glyceraldehyde 3-phosphate (R01068, EC 4.1.2.13). Catalysed by fructose-bisphosphate aldolase, class II: Pnuc_1815.
(6) D-Fructose 1,6-bisphosphate <=> D-Fructose 6-phosphate. D-Fructose 1,6-bisphosphate + H2O <=> D-Fructose 6-phosphate + Orthophosphate (R00762, EC 3.1.3.11). Catalysed by fructose-1,6-bisphosphatase I: Pnuc_0669.
(7) D-Fructose 6-phosphate + D-Glyceraldehyde 3-phosphate <=> D-Erythrose 4-phosphate + D-Xylulose 5-phosphate. Reaction R01067 (Pnuc_0227), as in step 1 of module M00007.
(8) D-Erythrose 4-phosphate + Glycerone phosphate <=> Sedoheptulose 1,7-bisphosphate. Sedoheptulose 1,7-bisphosphate <=> Glycerone phosphate + D-Erythrose 4-phosphate (R01829, EC 4.1.2.13). Catalysed by fructose-bisphosphate aldolase, class II: Pnuc_1815.
(9) From the product of step 7: D-Erythrose 4-phosphate + D-Fructose 6-phosphate <=> Sedoheptulose 7-phosphate + D-Glyceraldehyde 3-phosphate. Reaction R08575 (Pnuc_1265), as in step 2 of module M00007.
(10) From the product of step 8: Sedoheptulose 1,7-bisphosphate <=> Sedoheptulose 7-phosphate. Reaction R01845. No gene is listed for this step.
(11) Sedoheptulose 7-phosphate + D-Glyceraldehyde 3-phosphate <=> D-Ribose 5-phosphate + D-Xylulose 5-phosphate. Reaction R01641 (Pnuc_0227), as in step 3 of module M00007.
(12) D-Ribose 5-phosphate <=> D-Ribulose 5-phosphate. Reaction R01056 (Pnuc_1264), as in step 5 of module M00007.
(13) From the product of step 11: D-Xylulose 5-phosphate <=> D-Ribulose 5-phosphate. Reaction R01529 (Pnuc_0149), as in step 4 of module M00007.
(14) D-Ribulose 5-phosphate <=> D-Ribulose 1,5-bisphosphate. Reaction R01523. No gene is listed for this step.

Reductive citrate cycle (Arnon-Buchanan cycle) (module M00173, partly present)
(1) Acetyl-CoA <=> Pyruvate. Reaction R01196 or R10866. No gene is listed for this step.
(2) Pyruvate <=> Phosphoenolpyruvate. ATP + Pyruvate + H2O <=> AMP + Phosphoenolpyruvate + Orthophosphate (R00199, EC 2.7.9.2). Catalysed by pyruvate, water dikinase: Pnuc_1433.
(3) Phosphoenolpyruvate <=> Oxaloacetate. Reaction R00345. No gene is listed for this step.
(4) Oxaloacetate <=> (S)-Malate. (S)-Malate + NAD+ <=> Oxaloacetate + NADH + H+ (R00342, EC 1.1.1.37). Catalysed by malate dehydrogenase: Pnuc_0756.
(5) (S)-Malate <=> Fumarate. (S)-Malate <=> Fumarate + H2O (R01082, EC 4.2.1.2). Catalysed by fumarate hydratase, class I: Pnuc_1139; fumarate hydratase, class II: Pnuc_1618.
(6) Fumarate <=> Succinate. Quinone + Succinate <=> Hydroquinone + Fumarate (R02164, EC 1.3.5.1). Catalysed by succinate dehydrogenase flavoprotein subunit: Pnuc_0760; succinate dehydrogenase iron-sulfur subunit: Pnuc_0761; succinate dehydrogenase cytochrome b subunit: Pnuc_0758; succinate dehydrogenase membrane anchor subunit: Pnuc_0759.
(7) Succinate <=> Succinyl-CoA. ATP + Succinate + CoA <=> ADP + Orthophosphate + Succinyl-CoA (R00405, EC 6.2.1.5). Catalysed by succinyl-CoA synthetase alpha subunit: Pnuc_1830; succinyl-CoA synthetase beta subunit: Pnuc_1831.
(8) Succinyl-CoA <=> 2-Oxoglutarate. Reaction R01197. No gene is listed for this step.
(9) 2-Oxoglutarate <=> Isocitrate. Isocitrate + NADP+ <=> 2-Oxoglutarate + CO2 + NADPH + H+ (R00267, EC 1.1.1.42). Catalysed by isocitrate dehydrogenase: Pnuc_0366.
(10) Isocitrate <=> cis-Aconitate. Isocitrate <=> cis-Aconitate + H2O (R01900, EC 4.2.1.3). Catalysed by aconitate hydratase 2 / 2-methylisocitrate dehydratase: Pnuc_0942.
(11) cis-Aconitate <=> Citrate. Citrate <=> cis-Aconitate + H2O (R01325, EC 4.2.1.3). Catalysed by aconitate hydratase 2 / 2-methylisocitrate dehydratase: Pnuc_0942.
(12) Citrate <=> (3S)-Citryl-CoA. Reaction R01322. No gene is listed for this step.
(13) (3S)-Citryl-CoA <=> Oxaloacetate + Acetyl-CoA. Reaction R00354. No gene is listed for this step.

Pentose phosphate pathway (Pentose phosphate cycle) (module M00004, partly present)
(1) beta-D-Glucose 6-phosphate <=> D-Glucono-1,5-lactone 6-phosphate. Reaction R02736 or R10907. No gene is listed for this step.
(2) D-Glucono-1,5-lactone 6-phosphate <=> 6-Phospho-D-gluconate. Reaction R02035. No gene is listed for this step.
(3) 6-Phospho-D-gluconate <=> D-Ribulose 5-phosphate. Reaction R01528 or R10221. No gene is listed for this step.
(4) D-Ribulose 5-phosphate <=> D-Xylulose 5-phosphate. Reaction R01529 (Pnuc_0149), as in step 4 of module M00007.
(5) From the product of step 3: D-Ribulose 5-phosphate <=> D-Ribose 5-phosphate. Reaction R01056 (Pnuc_1264), as in step 5 of module M00007.
(6) D-Ribose 5-phosphate + D-Xylulose 5-phosphate <=> Sedoheptulose 7-phosphate + D-Glyceraldehyde 3-phosphate. Reaction R01641 (Pnuc_0227), as in step 3 of module M00007.
(7) Sedoheptulose 7-phosphate + D-Glyceraldehyde 3-phosphate <=> D-Erythrose 4-phosphate + D-Fructose 6-phosphate. Reaction R08575 (Pnuc_1265), as in step 2 of module M00007.
(8) D-Erythrose 4-phosphate + D-Xylulose 5-phosphate <=> D-Fructose 6-phosphate + D-Glyceraldehyde 3-phosphate. Reaction R01067 (Pnuc_0227), as in step 1 of module M00007.
(9) D-Fructose 6-phosphate <=> alpha-D-Glucose 6-phosphate. alpha-D-Glucose 6-phosphate <=> D-Fructose 6-phosphate (R13199, EC 5.3.1.9). Catalysed by glucose-6-phosphate isomerase: Pnuc_1091.
(10) alpha-D-Glucose 6-phosphate <=> beta-D-Glucose 6-phosphate (R02739, EC 5.3.1.9). Catalysed by glucose-6-phosphate isomerase: Pnuc_1091.

Formaldehyde assimilation, serine pathway (module M00346, partly present)
(1) Glycine <=> L-Serine. 5,10-Methylenetetrahydrofolate + Glycine + H2O <=> Tetrahydrofolate + L-Serine (R00945, EC 2.1.2.1). Catalysed by glycine hydroxymethyltransferase: Pnuc_0279.
(2) L-Serine <=> Hydroxypyruvate. L-Serine + Glyoxylate <=> Hydroxypyruvate + Glycine (R00588, EC 2.6.1.45). Catalysed by alanine-glyoxylate transaminase / serine-glyoxylate transaminase / serine-pyruvate transaminase: Pnuc_0602.
(3) Hydroxypyruvate <=> D-Glycerate. D-Glycerate + NAD+ <=> Hydroxypyruvate + NADH + H+ (R01388, EC 1.1.1.26, 1.1.1.81). Catalysed by glyoxylate reductase: Pnuc_0592; glyoxylate/hydroxypyruvate/2-ketogluconate reductase: Pnuc_0384.
(4) D-Glycerate <=> 2-Phospho-D-glycerate. D-Glycerate + ATP <=> 2-Phospho-D-glycerate + ADP (R08572, EC 2.7.1.165). Catalysed by glycerate 2-kinase: Pnuc_1889.
(5) 2-Phospho-D-glycerate <=> Phosphoenolpyruvate. 2-Phospho-D-glycerate <=> Phosphoenolpyruvate + H2O (R00658, EC 4.2.1.11). Catalysed by enolase 1/2/3: Pnuc_0947.
(6) Phosphoenolpyruvate <=> Oxaloacetate. Reaction R00345. No gene is listed for this step.
(7) Oxaloacetate <=> (S)-Malate. Reaction R00342 (Pnuc_0756), as in step 4 of module M00173.
(8) (S)-Malate <=> L-Malyl-CoA. Reaction R01256. No gene is listed for this step.
(9) L-Malyl-CoA <=> Glyoxylate. Reaction R00473. No gene is listed for this step.
(10) Glyoxylate <=> Glycine. Reaction R00588 (Pnuc_0602), as in step 2 of module M00346.

Methylcitrate cycle (module M00982, partly present)
(1) Oxaloacetate + Propanoyl-CoA <=> 2-Methylcitrate. Reaction R00931. No gene is listed for this step.
(2) 2-Methylcitrate <=> 2-Methyl-trans-aconitate. Reaction R11263. No gene is listed for this step.
(3) 2-Methyl-trans-aconitate <=> (Z)-But-2-ene-1,2,3-tricarboxylate. Reaction R11264. No gene is listed for this step.
(4) (Z)-But-2-ene-1,2,3-tricarboxylate <=> (2S,3R)-3-Hydroxybutane-1,2,3-tricarboxylate. (2S,3R)-3-Hydroxybutane-1,2,3-tricarboxylate <=> (Z)-But-2-ene-1,2,3-tricarboxylate + H2O (R04425, EC 4.2.1.99). Catalysed by aconitate hydratase 2 / 2-methylisocitrate dehydratase: Pnuc_0942.
(5) (2S,3R)-3-Hydroxybutane-1,2,3-tricarboxylate <=> Succinate. (2S,3R)-3-Hydroxybutane-1,2,3-tricarboxylate <=> Pyruvate + Succinate (R00409, EC 4.1.3.30). Catalysed by isocitrate/methylisocitrate lyase: Pnuc_1506.
(6) Succinate <=> Fumarate. Reaction R02164 (Pnuc_0760, Pnuc_0761, Pnuc_0758, Pnuc_0759), as in step 6 of module M00173.
(7) Fumarate <=> (S)-Malate. Reaction R01082 (Pnuc_1139, Pnuc_1618), as in step 5 of module M00173.
(8) (S)-Malate <=> Oxaloacetate. Reaction R00342 (Pnuc_0756), as in step 4 of module M00173. Alternatively: (S)-Malate + Quinone <=> Oxaloacetate + Hydroquinone (R00361, EC 1.1.5.4). Catalysed by malate dehydrogenase (quinone): Pnuc_1616.

Assimilatory sulfate reduction, sulfate => H2S (module M00176, partly present)
(1) Sulfate <=> Adenylyl sulfate. ATP + Sulfate <=> Diphosphate + Adenylyl sulfate (R00529, EC 2.7.7.4). Catalysed by sulfate adenylyltransferase subunit 1: Pnuc_1483; sulfate adenylyltransferase subunit 2: Pnuc_1482.
(2) Adenylyl sulfate <=> 3'-Phosphoadenylyl sulfate. ATP + Adenylyl sulfate <=> ADP + 3'-Phosphoadenylyl sulfate (R00509, EC 2.7.1.25). Catalysed by adenylylsulfate kinase: Pnuc_0334, Pnuc_1099.
(3) 3'-Phosphoadenylyl sulfate <=> Sulfite. Thioredoxin + 3'-Phosphoadenylyl sulfate <=> Thioredoxin disulfide + Sulfite + Adenosine 3',5'-bisphosphate (R02021, EC 1.8.4.8). Catalysed by phosphoadenosine phosphosulfate reductase: Pnuc_1481.
(4) Sulfite <=> Hydrogen sulfide. Hydrogen sulfide + 3 NADP+ + 3 H2O <=> Sulfite + 3 NADPH + 3 H+ (R00858, EC 1.8.1.2). Catalysed by sulfite reductase (NADPH) hemoprotein beta-component: Pnuc_0345.

Further reactions
* Acetyl-CoA <=> Malonyl-CoA. ATP + Acetyl-CoA + HCO3- <=> ADP + Orthophosphate + Malonyl-CoA (R00742, EC 6.4.1.2). Catalysed by acetyl-CoA carboxylase, biotin carboxylase subunit: Pnuc_0209; acetyl-CoA carboxylase carboxyl transferase subunit alpha: Pnuc_0860; acetyl-CoA carboxylase carboxyl transferase subunit beta: Pnuc_0774; acetyl-CoA carboxylase biotin carboxyl carrier protein: Pnuc_0210.
* 3-Hydroxypropionyl-CoA <=> Propenoyl-CoA. 3-Hydroxypropionyl-CoA <=> Propenoyl-CoA + H2O (R03045, EC 4.2.1.17). Catalysed by enoyl-CoA hydratase: Pnuc_1558.
* Propenoyl-CoA <=> Propanoyl-CoA. Propanoyl-CoA + NADP+ <=> Propenoyl-CoA + NADPH + H+ (R00919, EC 1.3.1.-). Catalysed by acrylyl-CoA reductase (NADPH): Pnuc_1984.
* Propanoyl-CoA <=> (S)-Methylmalonyl-CoA. ATP + Propanoyl-CoA + HCO3- <=> ADP + Orthophosphate + (S)-Methylmalonyl-CoA (R01859, EC 6.4.1.3). Catalysed by propionyl-CoA carboxylase alpha subunit: Pnuc_0913; propionyl-CoA carboxylase beta subunit: Pnuc_0912.
* (R)-Methylmalonyl-CoA <=> Succinyl-CoA (R00833, EC 5.4.99.2). Catalysed by methylmalonyl-CoA mutase: Pnuc_0910.
* 3-Methylfumaryl-CoA <=> (3S)-Citramalyl-CoA. 3-Methylfumaryl-CoA + H2O <=> (3S)-Citramalyl-CoA (R09282, EC 4.2.1.153). Catalysed by 3-methylfumaryl-CoA hydratase: Pnuc_1241.
* 4-Hydroxybutyryl-CoA <=> Crotonoyl-CoA. 4-Hydroxybutyryl-CoA <=> Crotonoyl-CoA + H2O (R10782, EC 4.2.1.120). Catalysed by 4-hydroxybutyryl-CoA dehydratase / vinylacetyl-CoA-Delta-isomerase: Pnuc_0370.
* Crotonoyl-CoA <=> (S)-3-Hydroxybutanoyl-CoA. (S)-3-Hydroxybutanoyl-CoA <=> Crotonoyl-CoA + H2O (R03026, EC 4.2.1.17). Catalysed by enoyl-CoA hydratase: Pnuc_1558.
* Acetoacetyl-CoA <=> Acetyl-CoA. 2 Acetyl-CoA <=> CoA + Acetoacetyl-CoA (R00238, EC 2.3.1.9). Catalysed by acetyl-CoA C-acetyltransferase: Pnuc_0927, Pnuc_1502.
* Acetoacetyl-CoA <=> (R)-3-Hydroxybutanoyl-CoA. (R)-3-Hydroxybutanoyl-CoA + NADP+ <=> Acetoacetyl-CoA + NADPH + H+ (R01977, EC 1.1.1.36). Catalysed by acetoacetyl-CoA reductase: Pnuc_0924.
* Oxaloacetate + Acetyl-CoA <=> Citrate. Citrate + CoA <=> Acetyl-CoA + H2O + Oxaloacetate (R00351, EC 2.3.3.1). Catalysed by citrate synthase: Pnuc_0763.
* Isocitrate <=> Oxalosuccinate. Isocitrate + NADP+ <=> Oxalosuccinate + NADPH + H+ (R01899, EC 1.1.1.42). Catalysed by isocitrate dehydrogenase: Pnuc_0366.
* Oxalosuccinate <=> 2-Oxoglutarate. Oxalosuccinate <=> 2-Oxoglutarate + CO2 (R00268, EC 1.1.1.42). Catalysed by isocitrate dehydrogenase: Pnuc_0366.
* 2-Oxoglutarate <=> L-Glutamate. L-Glutamate + NADP+ + H2O <=> 2-Oxoglutarate + Ammonia + NADPH + H+ (R00248, EC 1.4.1.13). Catalysed by glutamate synthase (NADPH) large chain: Pnuc_0094; glutamate synthase (NADPH) small chain: Pnuc_0095.
* 5-Oxopentanoate <=> Glutarate. 5-Oxopentanoate + NAD+ + H2O <=> Glutarate + NADH + H+ (R02401, EC 1.2.1.20). Catalysed by succinate-semialdehyde dehydrogenase / glutarate-semialdehyde dehydrogenase: Pnuc_0263.
* Glutarate <=> Glutaryl-CoA. Glutarate + Succinyl-CoA <=> Glutaryl-CoA + Succinate (R13035, EC 2.8.3.-). Catalysed by glutaryl-CoA transferase: Pnuc_0899.
* Glutaryl-CoA <=> Crotonoyl-CoA. Glutaryl-CoA + Electron-transferring flavoprotein <=> Crotonoyl-CoA + Reduced electron-transferring flavoprotein + CO2 (R02488, EC 1.3.8.6). Catalysed by glutaryl-CoA dehydrogenase: Pnuc_0818.
* 5-Carboxy-2-pentenoyl-CoA <=> (3S)-3-Hydroxyadipyl-CoA. 5-Carboxy-2-pentenoyl-CoA + H2O <=> (3S)-3-Hydroxyadipyl-CoA (R06942, EC 4.2.1.17). Catalysed by enoyl-CoA hydratase: Pnuc_1558.
* (3S)-3-Hydroxyadipyl-CoA <=> 3-Oxoadipyl-CoA. (3S)-3-Hydroxyadipyl-CoA + NAD+ <=> 3-Oxoadipyl-CoA + NADH + H+ (R06941, EC 1.1.1.157). Catalysed by 3-hydroxybutyryl-CoA dehydrogenase: Pnuc_0471, Pnuc_0750.
* Acetate <=> Acetyl-CoA. ATP + Acetate + CoA <=> AMP + Diphosphate + Acetyl-CoA (R00235, EC 6.2.1.1). Catalysed by acetyl-CoA synthetase: Pnuc_1138.
* 10-Formyltetrahydrofolate <=> 5,10-Methenyltetrahydrofolate. 5,10-Methenyltetrahydrofolate + H2O <=> 10-Formyltetrahydrofolate + H+ (R01655, EC 3.5.4.9). Catalysed by methylenetetrahydrofolate dehydrogenase (NADP+) / methenyltetrahydrofolate cyclohydrolase: Pnuc_0731.
* 5,10-Methenyltetrahydrofolate <=> 5,10-Methylenetetrahydrofolate. 5,10-Methylenetetrahydrofolate + NADP+ <=> 5,10-Methenyltetrahydrofolate + NADPH (R01220, EC 1.5.1.5). Catalysed by methylenetetrahydrofolate dehydrogenase (NADP+) / methenyltetrahydrofolate cyclohydrolase: Pnuc_0731.
* 5,10-Methylenetetrahydrofolate <=> 5-Methyltetrahydrofolate. 5-Methyltetrahydrofolate + NAD+ <=> 5,10-Methylenetetrahydrofolate + NADH + H+ (R07168, EC 1.5.1.54). Catalysed by methylenetetrahydrofolate reductase (NADH): Pnuc_2001.
* (2R)-3-Sulfolactate <=> 3-Sulfopyruvate. (2R)-3-Sulfolactate + NAD+ <=> 3-Sulfopyruvate + NADH + H+ (R07136, EC 1.1.1.37). Catalysed by malate dehydrogenase: Pnuc_0756.
* L-Aspartate <=> 4-Phospho-L-aspartate. ATP + L-Aspartate <=> ADP + 4-Phospho-L-aspartate (R00480, EC 2.7.2.4). Catalysed by aspartate kinase: Pnuc_0862.
* 4-Phospho-L-aspartate <=> L-Aspartate 4-semialdehyde. L-Aspartate 4-semialdehyde + Orthophosphate + NADP+ <=> 4-Phospho-L-aspartate + NADPH + H+ (R02291, EC 1.2.1.11). Catalysed by aspartate-semialdehyde dehydrogenase: Pnuc_0768.
* 3-Oxopropanoate <=> Acetyl-CoA. 3-Oxopropanoate + CoA + NAD+ <=> Acetyl-CoA + CO2 + NADH + H+ (R00705, EC 1.2.1.18, 1.2.1.27). Catalysed by malonate-semialdehyde dehydrogenase (acetylating) / methylmalonate-semialdehyde dehydrogenase: Pnuc_1035.
* 3-Oxopropanoate <=> Acetyl-CoA. 3-Oxopropanoate + CoA + NADP+ <=> Acetyl-CoA + CO2 + NADPH + H+ (R00706, EC 1.2.1.18). Catalysed by malonate-semialdehyde dehydrogenase (acetylating) / methylmalonate-semialdehyde dehydrogenase: Pnuc_1035.
* (S)-Malate <=> Pyruvate + CO2. (S)-Malate + NADP+ <=> Pyruvate + CO2 + NADPH + H+ (R00216, EC 1.1.1.40). Catalysed by malate dehydrogenase (oxaloacetate-decarboxylating)(NADP+): Pnuc_0224.
* 3-(Methylthio)propanoyl-CoA <=> 3-(Methylthio)acryloyl-CoA. 3-(Methylthio)propanoyl-CoA + Acceptor <=> 3-(Methylthio)acryloyl-CoA + Reduced acceptor (R11130, EC 1.3.99.41). Catalysed by 3-(methylsulfanyl)propanoyl-CoA dehydrogenase: Pnuc_0514.
* Thiosulfate <=> Sulfate. Thiosulfate + 5 H2O + 8 Ferricytochrome c <=> 2 Sulfate + 8 Ferrocytochrome c + 10 H+ (R10151). Catalysed by L-cysteine S-thiosulfotransferase: Pnuc_0806; S-sulfosulfanyl-L-cysteine sulfohydrolase: Pnuc_0807; sulfane dehydrogenase subunit SoxC: Pnuc_0801; sulfur-oxidizing protein SoxY: Pnuc_1156; S-disulfanyl-L-cysteine oxidoreductase SoxD: Pnuc_0802.
* Hydrogen sulfide <=> Sulfur. Hydrogen sulfide + 2 Ferricytochrome c <=> Sulfur + 2 Ferrocytochrome c + 2 H+ (R09499, EC 1.8.2.3). Catalysed by sulfide dehydrogenase [flavocytochrome c] flavoprotein chain: Pnuc_0728; cytochrome subunit of sulfide dehydrogenase: Pnuc_0729.
* Glycolate <=> Glyoxylate. Glycolate + NADP+ <=> Glyoxylate + NADPH + H+ (R00465, EC 1.1.1.79). Catalysed by glyoxylate/hydroxypyruvate/2-ketogluconate reductase: Pnuc_0384.
* Glycolate <=> Glyoxylate. Glycolate + Oxygen <=> Glyoxylate + Hydrogen peroxide (R00475, EC 1.1.3.15). Catalysed by glycolate dehydrogenase FAD-linked subunit: Pnuc_1781; glycolate dehydrogenase FAD-binding subunit: Pnuc_1782; glycolate dehydrogenase iron-sulfur subunit: Pnuc_1783.
* Glycolate <=> Glyoxylate. Glycolate + Acceptor <=> Glyoxylate + Reduced acceptor (R00476, EC 1.1.99.14). Catalysed by glycolate dehydrogenase FAD-linked subunit: Pnuc_1781; glycolate dehydrogenase FAD-binding subunit: Pnuc_1782; glycolate dehydrogenase iron-sulfur subunit: Pnuc_1783.
* Glycolate <=> Glyoxylate. Glycolate + NAD+ <=> Glyoxylate + NADH + H+ (R00717, EC 1.1.1.26). Catalysed by glyoxylate reductase: Pnuc_0592.
* (S)-Malate <=> Glyoxylate. (S)-Malate + CoA <=> Acetyl-CoA + H2O + Glyoxylate (R00472, EC 2.3.3.9). Catalysed by malate synthase: Pnuc_1280.
* Pyruvate <=> Phosphoenolpyruvate. ATP + Pyruvate <=> ADP + Phosphoenolpyruvate (R00200, EC 2.7.1.40). Catalysed by pyruvate kinase: Pnuc_1816.
* Pyruvate <=> Acetyl-CoA. Pyruvate + CoA + NAD+ <=> Acetyl-CoA + CO2 + NADH + H+ (R00209, EC 1.2.1.104). Catalysed by pyruvate dehydrogenase E1 component: Pnuc_1551; dihydrolipoyl dehydrogenase: Pnuc_0736, Pnuc_0842; pyruvate dehydrogenase E2 component (dihydrolipoyllysine-residue acetyltransferase): Pnuc_0735.
* Succinate semialdehyde <=> Succinate. Succinate semialdehyde + NAD+ + H2O <=> Succinate + NADH + H+ (R00713, EC 1.2.1.16). Catalysed by succinate-semialdehyde dehydrogenase / glutarate-semialdehyde dehydrogenase: Pnuc_0263.
* Succinate semialdehyde <=> Succinate. Succinate semialdehyde + NADP+ + H2O <=> Succinate + NADPH + H+ (R00714, EC 1.2.1.16, 1.2.1.79). Catalysed by succinate-semialdehyde dehydrogenase / glutarate-semialdehyde dehydrogenase: Pnuc_0263.
* (S)-3-Hydroxybutanoyl-CoA <=> Acetoacetyl-CoA. (S)-3-Hydroxybutanoyl-CoA + NADP+ <=> Acetoacetyl-CoA + NADPH + H+ (R01976, EC 1.1.1.157). Catalysed by 3-hydroxybutyryl-CoA dehydrogenase: Pnuc_0471, Pnuc_0750.
* Oxaloacetate <=> Phosphoenolpyruvate. GTP + Oxaloacetate <=> GDP + Phosphoenolpyruvate + CO2 (R00431, EC 4.1.1.32). Catalysed by phosphoenolpyruvate carboxykinase (GTP): Pnuc_2083.
* Oxaloacetate <=> Phosphoenolpyruvate. ITP + Oxaloacetate <=> IDP + Phosphoenolpyruvate + CO2 (R00726, EC 4.1.1.32). Catalysed by phosphoenolpyruvate carboxykinase (GTP): Pnuc_2083.
* L-Glutamate <=> L-Glutamine. 2 L-Glutamate + NADP+ <=> L-Glutamine + 2-Oxoglutarate + NADPH + H+ (R00114, EC 1.4.1.13). Catalysed by glutamate synthase (NADPH) large chain: Pnuc_0094; glutamate synthase (NADPH) small chain: Pnuc_0095.
* 2-Oxoglutarate <=> Succinyl-CoA. 2-Oxoglutarate + CoA + NAD+ <=> Succinyl-CoA + CO2 + NADH + H+ (R08549, EC 1.2.1.105). Catalysed by 2-oxoglutarate dehydrogenase E1 component: Pnuc_0840; dihydrolipoyl dehydrogenase: Pnuc_0736, Pnuc_0842; 2-oxoglutarate dehydrogenase E2 component (dihydrolipoamide succinyltransferase): Pnuc_0841.
* L-Glutamate <=> L-Glutamyl-tRNA(Glu). tRNA(Glu) + L-Glutamate + ATP <=> L-Glutamyl-tRNA(Glu) + Diphosphate + AMP (R05578, EC 6.1.1.17). Catalysed by glutamyl-tRNA synthetase: Pnuc_0950.
* L-Glutamyl-tRNA(Glu) <=> (S)-4-Amino-5-oxopentanoate. L-Glutamyl-tRNA(Glu) + NADPH + H+ <=> (S)-4-Amino-5-oxopentanoate + tRNA(Glu) + NADP+ (R04109, EC 1.2.1.70). Catalysed by glutamyl-tRNA reductase: Pnuc_0137.
* (S)-4-Amino-5-oxopentanoate <=> 5-Aminolevulinate. 5-Aminolevulinate <=> (S)-4-Amino-5-oxopentanoate (R02272, EC 5.4.3.8). Catalysed by glutamate-1-semialdehyde 2,1-aminomutase: Pnuc_0239.
* 5-Aminolevulinate <=> Porphobilinogen. 2 5-Aminolevulinate <=> Porphobilinogen + 2 H2O (R00036, EC 4.2.1.24). Catalysed by porphobilinogen synthase: Pnuc_0083.
* Porphobilinogen <=> Hydroxymethylbilane. 4 Porphobilinogen + H2O <=> Hydroxymethylbilane + 4 Ammonia (R00084, EC 2.5.1.61). Catalysed by hydroxymethylbilane synthase: Pnuc_0656.
* Hydroxymethylbilane <=> Uroporphyrinogen III. Hydroxymethylbilane <=> Uroporphyrinogen III + H2O (R03165, EC 4.2.1.75). Catalysed by uroporphyrinogen-III synthase: Pnuc_0657.
* Isocitrate <=> Glyoxylate. Isocitrate <=> Succinate + Glyoxylate (R00479, EC 4.1.3.1). Catalysed by isocitrate/methylisocitrate lyase: Pnuc_1506.
* D-Ribose 5-phosphate <=> 5-Phospho-alpha-D-ribose 1-diphosphate. ATP + D-Ribose 5-phosphate <=> AMP + 5-Phospho-alpha-D-ribose 1-diphosphate (R01049, EC 2.7.6.1). Catalysed by ribose-phosphate pyrophosphokinase: Pnuc_1920.
* L-Serine <=> O-Acetyl-L-serine. L-Serine + Acetyl-CoA <=> O-Acetyl-L-serine + CoA (R00586, EC 2.3.1.30). Catalysed by serine O-acetyltransferase: Pnuc_0852.
* Hydrogen sulfide + O-Acetyl-L-serine <=> Acetate + L-Cysteine. O-Acetyl-L-serine + Hydrogen sulfide <=> L-Cysteine + Acetate (R00897, EC 2.5.1.47). Catalysed by cysteine synthase: Pnuc_1476.
* L-Serine <=> 5,10-Methylenetetrahydromethanopterin. L-Serine + 5,6,7,8-Tetrahydromethanopterin <=> 5,10-Methylenetetrahydromethanopterin + Glycine + H2O (R09099, EC 2.1.2.1). Catalysed by glycine hydroxymethyltransferase: Pnuc_0279.
* 2-Phospho-D-glycerate <=> 3-Phospho-D-glycerate (R01518, EC 5.4.2.11). Catalysed by 2,3-bisphosphoglycerate-dependent phosphoglycerate mutase: Pnuc_1948; 2,3-bisphosphoglycerate-dependent phosphoglycerate mutase: Pnuc_2039.
* alpha-D-Glucose 6-phosphate <=> beta-D-Fructose 6-phosphate (R02740, EC 5.3.1.9). Catalysed by glucose-6-phosphate isomerase: Pnuc_1091.
* 3-Fumarylpyruvate <=> Fumarate + Pyruvate. 3-Fumarylpyruvate + H2O <=> Fumarate + Pyruvate (R01085, EC 3.7.1.20). Catalysed by fumarylpyruvate hydrolase: Pnuc_1321.
* Formate <=> CO2. Formate + NAD+ <=> H+ + CO2 + NADH (R00519, EC 1.17.1.9). Catalysed by formate dehydrogenase iron-sulfur subunit: Pnuc_1397; formate dehydrogenase subunit gamma: Pnuc_1395; formate dehydrogenase beta subunit: Pnuc_1110.
* D-Gluconic acid <=> 2-Keto-D-gluconic acid. D-Gluconic acid + NADP+ <=> 2-Keto-D-gluconic acid + NADPH + H+ (R01739, EC 1.1.1.215). Catalysed by glyoxylate/hydroxypyruvate/2-ketogluconate reductase: Pnuc_0384.
* Urea <=> HCO3- + Ammonia. Urea + 2 H2O <=> HCO3- + 2 Ammonia (R13420, EC 3.5.1.5). Catalysed by urease subunit alpha: Pnuc_1193; urease subunit beta: Pnuc_1194; urease subunit gamma: Pnuc_1196.
* Ammonia <=> L-Glutamine. ATP + L-Glutamate + Ammonia <=> ADP + Orthophosphate + L-Glutamine (R00253, EC 6.3.1.2). Catalysed by glutamine synthetase: Pnuc_1255.
* Acrylic acid <=> Acrylamide. Acrylic acid + Ammonia <=> Acrylamide + H2O (R05551, EC 3.5.1.4). Catalysed by amidase: Pnuc_1184.
* Sulfite <=> Sulfate. Sulfite + H2O + 2 Ferricytochrome c <=> Sulfate + 2 Ferrocytochrome c + 2 H+ (R00528, EC 1.8.2.1). Catalysed by sulfite dehydrogenase (cytochrome) subunit A: Pnuc_1487.
* O-Succinyl-L-homoserine + Hydrogen sulfide <=> L-Homocysteine + Succinate (R01288, EC 2.5.1.-). Catalysed by O-succinylhomoserine sulfhydrylase: Pnuc_0779.
* Hydrogen sulfide <=> Polysulfide. n Hydrogen sulfide + n Quinone <=> Polysulfide + n Hydroquinone (R10152, EC 1.8.5.4). Catalysed by sulfide:quinone oxidoreductase: Pnuc_0799.
* 3-Oxoadipate <=> 3-Oxoadipyl-CoA. Succinyl-CoA + 3-Oxoadipate <=> Succinate + 3-Oxoadipyl-CoA (R02990, EC 2.8.3.6). Catalysed by 3-oxoadipate CoA-transferase, alpha subunit: Pnuc_1504; 3-oxoadipate CoA-transferase, beta subunit: Pnuc_1503.
* D-Glucose 1-phosphate <=> UDP-glucose. UTP + D-Glucose 1-phosphate <=> Diphosphate + UDP-glucose (R00289, EC 2.7.7.9). Catalysed by UTP--glucose-1-phosphate uridylyltransferase: Pnuc_1717.
* UDP-glucose <=> UDP-glucuronate. UDP-glucose + H2O + 2 NAD+ <=> UDP-glucuronate + 2 NADH + 2 H+ (R00286, EC 1.1.1.22). Catalysed by UDPglucose 6-dehydrogenase: Pnuc_0503.
* O-Phospho-L-serine <=> L-Serine. O-Phospho-L-serine + H2O <=> L-Serine + Orthophosphate (R00582, EC 3.1.3.3). Catalysed by phosphoserine phosphatase: Pnuc_0928.
* D-Fructose 1-phosphate <=> Glycerone phosphate. D-Fructose 1-phosphate <=> Glycerone phosphate + D-Glyceraldehyde (R02568, EC 4.1.2.13). Catalysed by fructose-bisphosphate aldolase, class II: Pnuc_1815.
* D-Glucose 1-phosphate <=> alpha-D-Glucose 6-phosphate (R00959, EC 5.4.2.2). Catalysed by phosphomannomutase / phosphoglucomutase: Pnuc_1092.
* Pyridoxamine <=> Pyridoxal. Pyridoxamine + H2O + Oxygen <=> Pyridoxal + Ammonia + Hydrogen peroxide (R01710, EC 1.4.3.5). Catalysed by pyridoxamine 5'-phosphate oxidase: Pnuc_0663.
* Pyridoxine <=> Pyridoxal. Pyridoxine + Oxygen <=> Pyridoxal + Hydrogen peroxide (R01711, EC 1.4.3.5). Catalysed by pyridoxamine 5'-phosphate oxidase: Pnuc_0663.
* L-Homoserine <=> O-Phospho-L-homoserine. ATP + L-Homoserine <=> ADP + O-Phospho-L-homoserine (R01771, EC 2.7.1.39). Catalysed by homoserine kinase type II: Pnuc_1713.
* O-Phospho-L-homoserine <=> L-Threonine. O-Phospho-L-homoserine + H2O <=> L-Threonine + Orthophosphate (R01466, EC 4.2.3.1). Catalysed by threonine synthase: Pnuc_0439.
* L-Homoserine <=> L-Aspartate 4-semialdehyde. L-Homoserine + NAD+ <=> L-Aspartate 4-semialdehyde + NADH + H+ (R01773, EC 1.1.1.3). Catalysed by homoserine dehydrogenase: Pnuc_0438.
* L-Homoserine <=> L-Aspartate 4-semialdehyde. L-Homoserine + NADP+ <=> L-Aspartate 4-semialdehyde + NADPH + H+ (R01775, EC 1.1.1.3). Catalysed by homoserine dehydrogenase: Pnuc_0438.
* L-Homoserine <=> O-Succinyl-L-homoserine. Succinyl-CoA + L-Homoserine <=> CoA + O-Succinyl-L-homoserine (R01777, EC 2.3.1.46). Catalysed by homoserine O-acetyltransferase/O-succinyltransferase: Pnuc_2011.
* N-Succinyl-LL-2,6-diaminoheptanedioate <=> LL-2,6-Diaminoheptanedioate. N-Succinyl-LL-2,6-diaminoheptanedioate + H2O <=> Succinate + LL-2,6-Diaminoheptanedioate (R02734, EC 3.5.1.18). Catalysed by succinyl-diaminopimelate desuccinylase: Pnuc_1459.
* LL-2,6-Diaminoheptanedioate <=> meso-2,6-Diaminoheptanedioate (R02735, EC 5.1.1.7). Catalysed by diaminopimelate epimerase: Pnuc_2006.
* meso-2,6-Diaminoheptanedioate <=> L-Lysine. meso-2,6-Diaminoheptanedioate <=> L-Lysine + CO2 (R00451, EC 4.1.1.20). Catalysed by diaminopimelate decarboxylase: Pnuc_0086.
* 2-Carboxy-2,5-dihydro-5-oxofuran-2-acetate <=> 2-Oxo-2,3-dihydrofuran-5-acetate. 2-Carboxy-2,5-dihydro-5-oxofuran-2-acetate <=> 2-Oxo-2,3-dihydrofuran-5-acetate + CO2 (R03470, EC 4.1.1.44). Catalysed by 4-carboxymuconolactone decarboxylase: Pnuc_2050.
* 3-Hydroxy-3-(4-methylpent-3-en-1-yl)glutaryl-CoA <=> 7-Methyl-3-oxo-6-octenoyl-CoA. 3-Hydroxy-3-(4-methylpent-3-en-1-yl)glutaryl-CoA <=> 7-Methyl-3-oxo-6-octenoyl-CoA + Acetate (R08090, EC 4.1.3.4). Catalysed by hydroxymethylglutaryl-CoA lyase: Pnuc_0873.
* (2E)-5-Methylhexa-2,4-dienoyl-CoA <=> 3-Hydroxy-5-methylhex-4-enoyl-CoA. (2E)-5-Methylhexa-2,4-dienoyl-CoA + H2O <=> 3-Hydroxy-5-methylhex-4-enoyl-CoA (R08093, EC 4.2.1.17). Catalysed by enoyl-CoA hydratase: Pnuc_1558.
* 4-Hydroxyphenylglyoxylate <=> 4-Hydroxybenzaldehyde. 4-Hydroxyphenylglyoxylate <=> 4-Hydroxybenzaldehyde + CO2 (R02672, EC 4.1.1.7). Catalysed by benzoylformate decarboxylase: Pnuc_1088.
* O-Phospho-L-serine <=> 3-Phosphonooxypyruvate. O-Phospho-L-serine + 2-Oxoglutarate <=> 3-Phosphonooxypyruvate + L-Glutamate (R04173, EC 2.6.1.52). Catalysed by phosphoserine aminotransferase: Pnuc_0494.
* 2,3,4,5-Tetrahydrodipicolinate <=> (2S,4S)-4-Hydroxy-2,3,4,5-tetrahydrodipicolinate. 2,3,4,5-Tetrahydrodipicolinate + NAD+ + H2O <=> (2S,4S)-4-Hydroxy-2,3,4,5-tetrahydrodipicolinate + NADH + H+ (R04198, EC 1.17.1.8). Catalysed by 4-hydroxy-tetrahydrodipicolinate reductase: Pnuc_0231.
* 2,3,4,5-Tetrahydrodipicolinate <=> (2S,4S)-4-Hydroxy-2,3,4,5-tetrahydrodipicolinate. 2,3,4,5-Tetrahydrodipicolinate + NADP+ + H2O <=> (2S,4S)-4-Hydroxy-2,3,4,5-tetrahydrodipicolinate + NADPH + H+ (R04199, EC 1.17.1.8). Catalysed by 4-hydroxy-tetrahydrodipicolinate reductase: Pnuc_0231.
* Protoanemonin <=> cis-Acetylacrylate. Protoanemonin + H2O <=> cis-Acetylacrylate (R05510, EC 3.1.1.45). Catalysed by carboxymethylenebutenolidase: Pnuc_1710.
* 2,3,4,5-Tetrahydrodipicolinate <=> N-Succinyl-2-L-amino-6-oxoheptanedioate. Succinyl-CoA + 2,3,4,5-Tetrahydrodipicolinate + H2O <=> CoA + N-Succinyl-2-L-amino-6-oxoheptanedioate (R04365, EC 2.3.1.117). Catalysed by 2,3,4,5-tetrahydropyridine-2,6-dicarboxylate N-succinyltransferase: Pnuc_1458.
* N-Succinyl-LL-2,6-diaminoheptanedioate <=> N-Succinyl-2-L-amino-6-oxoheptanedioate. N-Succinyl-LL-2,6-diaminoheptanedioate + 2-Oxoglutarate <=> N-Succinyl-2-L-amino-6-oxoheptanedioate + L-Glutamate (R04475, EC 2.6.1.17). Catalysed by acetylornithine/N-succinyldiaminopimelate aminotransferase: Pnuc_1725.
* cis-4-Carboxymethylenebut-2-en-4-olide <=> 2-Maleylacetate. cis-4-Carboxymethylenebut-2-en-4-olide + H2O <=> 2-Maleylacetate (R03893, EC 3.1.1.45). Catalysed by carboxymethylenebutenolidase: Pnuc_1710.
* Chloroacetic acid <=> Glycolate. Chloroacetic acid + H2O <=> Glycolate + Hydrochloric acid (R05287, EC 3.8.1.3). Catalysed by haloacetate dehalogenase: Pnuc_0983.
* Hydroxylaminobenzene <=> 2-Aminophenol. 2-Aminophenol <=> Hydroxylaminobenzene (R05383, EC 5.4.4.1). Catalysed by (hydroxyamino)benzene mutase: Pnuc_0549.
* Lactoyl-CoA <=> (S)-Lactate. Lactoyl-CoA + Acetate <=> (S)-Lactate + Acetyl-CoA (R05508, EC 2.8.3.1). Catalysed by propionate CoA-transferase: Pnuc_1267.
* cis-2-Chloro-4-carboxymethylenebut-2-en-1,4-olide <=> 2-Chloromaleylacetate. cis-2-Chloro-4-carboxymethylenebut-2-en-1,4-olide + H2O <=> 2-Chloromaleylacetate (R05511, EC 3.1.1.45). Catalysed by carboxymethylenebutenolidase: Pnuc_1710.
* trans-4-Carboxymethylenebut-2-en-4-olide <=> 2-Maleylacetate. trans-4-Carboxymethylenebut-2-en-4-olide + H2O <=> 2-Maleylacetate (R06838, EC 3.1.1.45). Catalysed by carboxymethylenebutenolidase: Pnuc_1710.
* 2,5-Dichloro-carboxymethylenebut-2-en-4-olide <=> 2,5-Dichloro-4-oxohex-2-enedioate. 2,5-Dichloro-carboxymethylenebut-2-en-4-olide + H2O <=> 2,5-Dichloro-4-oxohex-2-enedioate (R06835, EC 3.1.1.45). Catalysed by carboxymethylenebutenolidase: Pnuc_1710.
* 2-Phenylacetamide <=> Phenylacetic acid. 2-Phenylacetamide + H2O <=> Phenylacetic acid + Ammonia (R02540, EC 3.5.1.4). Catalysed by amidase: Pnuc_1184.
* alpha-Oxo-benzeneacetic acid <=> Benzaldehyde. alpha-Oxo-benzeneacetic acid <=> Benzaldehyde + CO2 (R01764, EC 4.1.1.7). Catalysed by benzoylformate decarboxylase: Pnuc_1088.
* Benzamide <=> Benzoate. Benzamide + H2O <=> Benzoate + Ammonia (R05590, EC 3.5.1.4). Catalysed by amidase: Pnuc_1184.
* Trinitrotoluene <=> 4-Hydroxylamino-2,6-dinitrotoluene. Trinitrotoluene + 2 NADPH + 2 H+ <=> 4-Hydroxylamino-2,6-dinitrotoluene + 2 NADP+ + H2O (R08014, EC 1.-.-.-). Catalysed by N-ethylmaleimide reductase: Pnuc_1374.
* Trinitrotoluene <=> 4-Hydroxylamino-2,6-dinitrotoluene. Trinitrotoluene + 2 NADH + 2 H+ <=> 4-Hydroxylamino-2,6-dinitrotoluene + 2 NAD+ + H2O (R08017, EC 1.-.-.-). Catalysed by N-ethylmaleimide reductase: Pnuc_1374.
* Trinitrotoluene <=> 2-Hydroxylamino-4,6-dinitrotoluene. Trinitrotoluene + 2 NADH + 2 H+ <=> 2-Hydroxylamino-4,6-dinitrotoluene + 2 NAD+ + H2O (R08042, EC 1.-.-.-). Catalysed by N-ethylmaleimide reductase: Pnuc_1374.
* 5-Fluoromuconolactone <=> 2-Maleylacetate. 5-Fluoromuconolactone + H2O <=> 2-Maleylacetate + Hydrofluoric acid (R08120, EC 3.1.1.45). Catalysed by carboxymethylenebutenolidase: Pnuc_1710.
* 4-Fluoromuconolactone <=> 2-Maleylacetate. 4-Fluoromuconolactone + H2O <=> 2-Maleylacetate + Hydrofluoric acid (R08121, EC 3.1.1.45). Catalysed by carboxymethylenebutenolidase: Pnuc_1710.
* 2,3,5-Trichlorodienelactone <=> 2,3,5-Trichloromaleylacetate. 2,3,5-Trichlorodienelactone + H2O <=> 2,3,5-Trichloromaleylacetate (R09136, EC 3.1.1.45). Catalysed by carboxymethylenebutenolidase: Pnuc_1710.
* 3-Chloro-2-methyldienelactone <=> 3-Chloro-2-methylmaleylacetate. 3-Chloro-2-methyldienelactone + H2O <=> 3-Chloro-2-methylmaleylacetate (R09220, EC 3.1.1.45). Catalysed by carboxymethylenebutenolidase: Pnuc_1710.
* 2-Chloro-5-methyl-cis-dienelactone <=> 2-Chloro-5-methylmaleylacetate. 2-Chloro-5-methyl-cis-dienelactone + H2O <=> 2-Chloro-5-methylmaleylacetate (R09222, EC 3.1.1.45). Catalysed by carboxymethylenebutenolidase: Pnuc_1710.
* Oxamate <=> Ammonia + Oxalate. Oxamate + H2O <=> Oxalate + Ammonia (R11617, EC 3.5.1.126). Catalysed by oxamate amidohydrolase: Pnuc_0445.

Other genes on the map
* Pnuc_1488: ferredoxin, 2Fe-2S [K04755]

Modules complete in this genome
* Pentose phosphate pathway, non-oxidative phase, fructose-6P => ribose-5P (M00007)
* Assimilatory nitrate reduction, nitrate => ammonia (M00531)
* Sulfur oxidation, SOX system, thiosulfate => sulfate (M00595)
* Sulfide oxidation, sulfide => sulfur (M00985)
